# Biosynthesis of amino acids - Homo sapiens (human)
KEGG pathway hsa01230
Organism: Homo sapiens (human) (Eukaryotes > Animals > Mammals > Primates)
Class: Pathway map

This map presents a modular architecture of the biosynthesis pathways of twenty amino acids, which may be viewed as consisting of the core part and its extensions. The core part is the KEGG module for conversion of three-carbon compounds from glyceraldehyde-3P to pyruvate, together with the pathways around serine and glycine. This KEGG module is the most conserved one in the KEGG MODULE database and is found in almost all the completely sequenced genomes. The extensions are the pathways containing the reaction modules RM001, RM033, RM032, and RM002 for biosynthesis of branched-chain amino acids (left) and basic amino acids (bottom), and the pathways for biosynthesis of histidine and aromatic amino acids (top right). It is interesting to note that the so-called essential amino acids that cannot be synthesized in human and other organisms generally appear in these extensions. Furthermore, the bottom extension of basic amino acids appears to be most divergent containing multiple pathways for lysine biosynthesis and multiple gene sets for arginine biosynthesis.

Glycolysis, core module involving three-carbon compounds (module M00002, complete in this genome):
1. Glycerone phosphate <=> D-Glyceraldehyde 3-phosphate. D-Glyceraldehyde 3-phosphate <=> Glycerone phosphate (R01015, EC 5.3.1.1). Catalysed by triosephosphate isomerase (TIM): TPI1 (7167).
2. D-Glyceraldehyde 3-phosphate <=> 3-Phospho-D-glyceroyl phosphate. D-Glyceraldehyde 3-phosphate + Orthophosphate + NAD+ <=> 3-Phospho-D-glyceroyl phosphate + NADH + H+ (R01061, EC 1.2.1.12). Catalysed by glyceraldehyde 3-phosphate dehydrogenase (phosphorylating): GAPDH (2597).
3. 3-Phospho-D-glyceroyl phosphate <=> 3-Phospho-D-glycerate. ATP + 3-Phospho-D-glycerate <=> ADP + 3-Phospho-D-glyceroyl phosphate (R01512, EC 2.7.2.3). Catalysed by phosphoglycerate kinase: PGK1 (5230), PGK2 (5232).
4. 3-Phospho-D-glycerate <=> 2-Phospho-D-glycerate. 2-Phospho-D-glycerate <=> 3-Phospho-D-glycerate (R01518, EC 5.4.2.11). Catalysed by 2,3-bisphosphoglycerate-dependent phosphoglycerate mutase: PGAM4 (441531), PGAM1 (5223), PGAM2 (5224).
5. 2-Phospho-D-glycerate <=> Phosphoenolpyruvate. 2-Phospho-D-glycerate <=> Phosphoenolpyruvate + H2O (R00658, EC 4.2.1.11). Catalysed by enolase 1/2/3: ENO1 (2023), ENO2 (2026), ENO3 (2027); enolase 4: ENO4 (387712).
6. Phosphoenolpyruvate => Pyruvate. ATP + Pyruvate <=> ADP + Phosphoenolpyruvate (R00200, EC 2.7.1.40). Catalysed by pyruvate kinase: PKM (5315); pyruvate kinase isozymes R/L: PKLR (5313).

Urea cycle (module M00029, complete in this genome):
1. Ammonia => Carbamoyl phosphate. 2 ATP + Ammonia + CO2 + H2O <=> 2 ADP + Orthophosphate + Carbamoyl phosphate (R00149, EC 6.3.4.16). Catalysed by carbamoyl-phosphate synthase (ammonia): CPS1 (1373).
2. Carbamoyl phosphate + L-Ornithine => L-Citrulline. Carbamoyl phosphate + L-Ornithine <=> Orthophosphate + L-Citrulline (R01398, EC 2.1.3.3). Catalysed by ornithine carbamoyltransferase: OTC (5009).
3. L-Citrulline + L-Aspartate => N-(L-Arginino)succinate. ATP + L-Citrulline + L-Aspartate <=> AMP + Diphosphate + N-(L-Arginino)succinate (R01954, EC 6.3.4.5). Catalysed by argininosuccinate synthase: ASS1 (445).
4. N-(L-Arginino)succinate => L-Arginine + Fumarate. N-(L-Arginino)succinate <=> Fumarate + L-Arginine (R01086, EC 4.3.2.1). Catalysed by argininosuccinate lyase: ASL (435).
5. L-Arginine => L-Ornithine + Urea. L-Arginine + H2O <=> L-Ornithine + Urea (R00551, EC 3.5.3.1). Catalysed by arginase: ARG1 (383), ARG2 (384).

Pentose phosphate pathway, non-oxidative phase, fructose-6P => ribose-5P (module M00007, complete in this genome):
1. D-Fructose 6-phosphate + D-Glyceraldehyde 3-phosphate <=> D-Erythrose 4-phosphate + D-Xylulose 5-phosphate (R01067, EC 2.2.1.1). Catalysed by transketolase: TKT (7086), TKTL1 (8277), TKTL2 (84076).
2. D-Erythrose 4-phosphate + D-Fructose 6-phosphate <=> Sedoheptulose 7-phosphate + D-Glyceraldehyde 3-phosphate. Sedoheptulose 7-phosphate + D-Glyceraldehyde 3-phosphate <=> D-Erythrose 4-phosphate + D-Fructose 6-phosphate (R08575, EC 2.2.1.2). Catalysed by transaldolase: TALDO1 (6888).
3. Sedoheptulose 7-phosphate + D-Glyceraldehyde 3-phosphate <=> D-Ribose 5-phosphate + D-Xylulose 5-phosphate (R01641, EC 2.2.1.1). Catalysed by transketolase: TKT, TKTL1, TKTL2.
4. D-Xylulose 5-phosphate <=> D-Ribulose 5-phosphate. D-Ribulose 5-phosphate <=> D-Xylulose 5-phosphate (R01529, EC 5.1.3.1). Catalysed by ribulose-phosphate 3-epimerase: RPE (6120), RPEL1 (729020).
5. D-Ribulose 5-phosphate <=> D-Ribose 5-phosphate. D-Ribose 5-phosphate <=> D-Ribulose 5-phosphate (R01056, EC 5.3.1.6). Catalysed by ribose 5-phosphate isomerase A: RPIA (22934).

Citrate cycle, first carbon oxidation, oxaloacetate => 2-oxoglutarate (module M00010, complete in this genome):
1. Oxaloacetate + Acetyl-CoA => Citrate. Citrate + CoA <=> Acetyl-CoA + H2O + Oxaloacetate (R00351, EC 2.3.3.1). Catalysed by citrate synthase: CS (1431).
2. Citrate => Isocitrate. Citrate <=> cis-Aconitate + H2O (R01325, EC 4.2.1.3). Catalysed by aconitate hydratase: ACO1 (48), ACO2 (50). Then: Isocitrate <=> cis-Aconitate + H2O (R01900, EC 4.2.1.3). Catalysed by aconitate hydratase: ACO1, ACO2. Alternatively: Citrate <=> Isocitrate (R01324, EC 4.2.1.3). Catalysed by aconitate hydratase: ACO1, ACO2.
3. Isocitrate => 2-Oxoglutarate. Isocitrate + NADP+ <=> Oxalosuccinate + NADPH + H+ (R01899, EC 1.1.1.42). Catalysed by isocitrate dehydrogenase: IDH1 (3417), IDH2 (3418). Then: Oxalosuccinate <=> 2-Oxoglutarate + CO2 (R00268, EC 1.1.1.42). Catalysed by isocitrate dehydrogenase: IDH1, IDH2. Alternatively: Isocitrate + NADP+ <=> 2-Oxoglutarate + CO2 + NADPH + H+ (R00267, EC 1.1.1.42). Catalysed by isocitrate dehydrogenase: IDH1, IDH2. Alternatively: Isocitrate + NAD+ <=> 2-Oxoglutarate + CO2 + NADH + H+ (R00709, EC 1.1.1.41). Catalysed by isocitrate dehydrogenase (NAD+): IDH3A (3419), IDH3B (3420), IDH3G (3421).

Serine biosynthesis, glycerate-3P => serine (module M00020, complete in this genome):
1. 3-Phospho-D-glycerate <=> 3-Phosphonooxypyruvate. 3-Phospho-D-glycerate + NAD+ <=> 3-Phosphonooxypyruvate + NADH + H+ (R01513, EC 1.1.1.95). Catalysed by D-3-phosphoglycerate dehydrogenase / 2-oxoglutarate reductase: PHGDH (26227).
2. 3-Phosphonooxypyruvate <=> O-Phospho-L-serine. O-Phospho-L-serine + 2-Oxoglutarate <=> 3-Phosphonooxypyruvate + L-Glutamate (R04173, EC 2.6.1.52). Catalysed by phosphoserine aminotransferase: PSAT1 (29968).
3. O-Phospho-L-serine => L-Serine. O-Phospho-L-serine + H2O <=> L-Serine + Orthophosphate (R00582, EC 3.1.3.3). Catalysed by phosphoserine phosphatase: PSPH (5723).

Proline biosynthesis, glutamate => proline (module M00015, complete in this genome):
1. L-Glutamate => L-Glutamyl 5-phosphate. ATP + L-Glutamate <=> ADP + L-Glutamyl 5-phosphate (R00239, EC 2.7.2.11). Catalysed by delta-1-pyrroline-5-carboxylate synthetase: ALDH18A1 (5832).
2. L-Glutamyl 5-phosphate => L-Glutamate 5-semialdehyde. L-Glutamate 5-semialdehyde + Orthophosphate + NADP+ <=> L-Glutamyl 5-phosphate + NADPH + H+ (R03313, EC 1.2.1.41). Catalysed by delta-1-pyrroline-5-carboxylate synthetase: ALDH18A1.
3. L-Glutamate 5-semialdehyde => (S)-1-Pyrroline-5-carboxylate. L-Glutamate 5-semialdehyde <=> (S)-1-Pyrroline-5-carboxylate + H2O (R03314). Non-enzymatic.
4. (S)-1-Pyrroline-5-carboxylate => L-Proline. L-Proline + NADP+ <=> (S)-1-Pyrroline-5-carboxylate + NADPH + H+ (R01251, EC 1.5.1.2). Catalysed by pyrroline-5-carboxylate reductase: PYCR2 (29920), PYCR1 (5831), PYCR3 (65263).

Cysteine biosynthesis, homocysteine + serine => cysteine (module M00338, complete in this genome):
1. L-Serine + L-Homocysteine => L-Cystathionine. L-Serine + L-Homocysteine <=> L-Cystathionine + H2O (R01290, EC 4.2.1.22). Catalysed by cystathionine beta-synthase: CBS (102724560), CBS (875).
2. L-Cystathionine => L-Cysteine. L-Cystathionine + H2O <=> L-Cysteine + Ammonia + 2-Oxobutanoate (R01001, EC 4.4.1.1). Catalysed by cystathionine gamma-lyase: CTH (1491).

Further reactions:
- 3-Methyl-2-oxobutanoic acid <=> L-Valine. L-Valine + 2-Oxoglutarate <=> 3-Methyl-2-oxobutanoic acid + L-Glutamate (R01214, EC 2.6.1.42). Catalysed by branched-chain amino acid aminotransferase: BCAT1 (586), BCAT2 (587).
- (S)-3-Methyl-2-oxopentanoic acid <=> L-Isoleucine. L-Isoleucine + 2-Oxoglutarate <=> (S)-3-Methyl-2-oxopentanoic acid + L-Glutamate (R02199, EC 2.6.1.42). Catalysed by branched-chain amino acid aminotransferase: BCAT1, BCAT2.
- L-Homocysteine => L-Methionine. 5-Methyltetrahydrofolate + L-Homocysteine <=> Tetrahydrofolate + L-Methionine (R00946, EC 2.1.1.13). Catalysed by 5-methyltetrahydrofolate--homocysteine methyltransferase: MTR (4548).
- L-Glutamate => N-Acetyl-L-glutamate. Acetyl-CoA + L-Glutamate <=> CoA + N-Acetyl-L-glutamate (R00259, EC 2.3.1.1). Catalysed by N-acetylglutamate synthase: NAGS (162417).
- L-Threonine => 2-Oxobutanoate. L-Threonine <=> 2-Oxobutanoate + Ammonia (R00996, EC 4.3.1.19). Catalysed by L-serine/L-threonine ammonia-lyase: SDS (10993), SDSL (113675).
- L-Methionine => S-Adenosyl-L-methionine. Orthophosphate + Diphosphate + S-Adenosyl-L-methionine <=> ATP + L-Methionine + H2O (R00177, EC 2.5.1.6). Catalysed by S-adenosylmethionine synthetase: MAT2B (27430), MAT1A (4143), MAT2A (4144).
- N-Acetylornithine => L-Ornithine. N-Acetylornithine + H2O <=> Acetate + L-Ornithine (R00669, EC 3.5.1.14). Catalysed by aminoacylase: ABHD14A-ACY1 (100526760), ACY1 (95).
- D-Fructose 6-phosphate <=> D-Fructose 1,6-bisphosphate. ATP + D-Fructose 6-phosphate <=> ADP + D-Fructose 1,6-bisphosphate (R00756, EC 2.7.1.11). Catalysed by 6-phosphofructokinase 1: PFKL (5211), PFKM (5213), PFKP (5214).
- D-Fructose 1,6-bisphosphate <=> D-Glyceraldehyde 3-phosphate. D-Fructose 1,6-bisphosphate <=> Glycerone phosphate + D-Glyceraldehyde 3-phosphate (R01068, EC 4.1.2.13). Catalysed by fructose-bisphosphate aldolase, class I: ALDOA (226), ALDOB (229), ALDOC (230).
- Phenylpyruvate => L-Phenylalanine. L-Phenylalanine + 2-Oxoglutarate <=> Phenylpyruvate + L-Glutamate (R00694, EC 2.6.1.1). Catalysed by aspartate aminotransferase, cytoplasmic: GOT1L1 (137362), GOT1 (2805); aspartate aminotransferase, mitochondrial: GOT2 (2806).
- 3-(4-Hydroxyphenyl)pyruvate => L-Tyrosine. L-Tyrosine + 2-Oxoglutarate <=> 3-(4-Hydroxyphenyl)pyruvate + L-Glutamate (R00734, EC 2.6.1.1). Catalysed by aspartate aminotransferase, cytoplasmic: GOT1L1, GOT1; aspartate aminotransferase, mitochondrial: GOT2.
- D-Ribose 5-phosphate => 5-Phospho-alpha-D-ribose 1-diphosphate. ATP + D-Ribose 5-phosphate <=> AMP + 5-Phospho-alpha-D-ribose 1-diphosphate (R01049, EC 2.7.6.1). Catalysed by ribose-phosphate pyrophosphokinase: PRPS1L1 (221823), PRPS1 (5631), PRPS2 (5634).
- Pyruvate => Oxaloacetate. ATP + Pyruvate + HCO3- <=> ADP + Orthophosphate + Oxaloacetate (R00344, EC 6.4.1.1). Catalysed by pyruvate carboxylase: PC (5091).
- L-Aspartate <=> Oxaloacetate. L-Aspartate + 2-Oxoglutarate <=> Oxaloacetate + L-Glutamate (R00355, EC 2.6.1.1). Catalysed by aspartate aminotransferase, cytoplasmic: GOT1L1, GOT1; aspartate aminotransferase, mitochondrial: GOT2.
- L-Aspartate => L-Asparagine. ATP + L-Aspartate + L-Glutamine + H2O <=> AMP + Diphosphate + L-Asparagine + L-Glutamate (R00578, EC 6.3.5.4). Catalysed by asparagine synthase (glutamine-hydrolysing): ASNS (440).
- L-Glutamate => L-Glutamine. ATP + L-Glutamate + Ammonia <=> ADP + Orthophosphate + L-Glutamine (R00253, EC 6.3.1.2). Catalysed by glutamine synthetase: GLUL (2752).
- Glycine <=> L-Serine. 5,10-Methylenetetrahydrofolate + Glycine + H2O <=> Tetrahydrofolate + L-Serine (R00945, EC 2.1.2.1). Catalysed by glycine hydroxymethyltransferase: SHMT1 (6470), SHMT2 (6472).
- L-Serine => Pyruvate. L-Serine <=> Pyruvate + Ammonia (R00220, EC 4.3.1.17, 4.3.1.19). Catalysed by L-serine dehydratase: SDS; L-serine/L-threonine ammonia-lyase: SDS, SDSL.
- 2-Oxoglutarate <=> L-Glutamate. L-Alanine + 2-Oxoglutarate <=> Pyruvate + L-Glutamate (R00258, EC 2.6.1.2). Catalysed by alanine transaminase: GPT (2875), GPT2 (84706).
- (S)-1-Pyrroline-5-carboxylate => L-Proline. L-Proline + NAD+ <=> (S)-1-Pyrroline-5-carboxylate + NADH + H+ (R01248, EC 1.5.1.2). Catalysed by pyrroline-5-carboxylate reductase: PYCR2, PYCR1, PYCR3.
- L-Phenylalanine => L-Tyrosine. Tetrahydrobiopterin + L-Phenylalanine + Oxygen <=> Dihydrobiopterin + L-Tyrosine + H2O (R01795, EC 1.14.16.1). Catalysed by phenylalanine-4-hydroxylase: PAH (5053).
- L-Leucine <=> 4-Methyl-2-oxopentanoate. L-Leucine + 2-Oxoglutarate <=> 4-Methyl-2-oxopentanoate + L-Glutamate (R01090, EC 2.6.1.42). Catalysed by branched-chain amino acid aminotransferase: BCAT1, BCAT2.

Modules complete in this genome:
- Serine biosynthesis, glycerate-3P => serine (M00020)
- Urea cycle (M00029)
- Cysteine biosynthesis, homocysteine + serine => cysteine (M00338)
- Citrate cycle, first carbon oxidation, oxaloacetate => 2-oxoglutarate (M00010)
- Glycolysis, core module involving three-carbon compounds (M00002)
- PRPP biosynthesis, ribose-5P => PRPP (M00005)
- Pentose phosphate pathway, non-oxidative phase, fructose-6P => ribose-5P (M00007)
- Proline biosynthesis, glutamate => proline (M00015)
- Arginine biosynthesis, ornithine => arginine (M00844)

Drugs:
- Enasidenib (USAN/INN); Enasidenib mesylate (USAN); Pegzilarginase (USAN/INN)
